# Biosynthesis of amino acids - Okibacterium fritillariae MBRM-U4
KEGG pathway ofr01230
Organism: Okibacterium fritillariae MBRM-U4
Projected from a reference pathway through KEGG orthologs, so not all of it need apply to this organism.
Only part of this genome's gene assignments is listed here.
Class: Pathway map

This map presents a modular architecture of the biosynthesis pathways of twenty amino acids, which may be viewed as consisting of the core part and its extensions. The core part is the KEGG module for conversion of three-carbon compounds from glyceraldehyde-3P to pyruvate, together with the pathways around serine and glycine. This KEGG module is the most conserved one in the KEGG MODULE database and is found in almost all the completely sequenced genomes. The extensions are the pathways containing the reaction modules RM001, RM033, RM032, and RM002 for biosynthesis of branched-chain amino acids (left) and basic amino acids (bottom), and the pathways for biosynthesis of histidine and aromatic amino acids (top right). It is interesting to note that the so-called essential amino acids that cannot be synthesized in human and other organisms generally appear in these extensions. Furthermore, the bottom extension of basic amino acids appears to be most divergent containing multiple pathways for lysine biosynthesis and multiple gene sets for arginine biosynthesis.

Reactions:
  (2S,4S)-4-Hydroxy-2,3,4,5-tetrahydrodipicolinate => 2,3,4,5-Tetrahydrodipicolinate. 2,3,4,5-Tetrahydrodipicolinate + NAD+ + H2O <=> (2S,4S)-4-Hydroxy-2,3,4,5-tetrahydrodipicolinate + NADH + H+ (R04198, EC 1.17.1.8). Catalysed by 4-hydroxy-tetrahydrodipicolinate reductase: dapB (ACUWEX_09735).
  (2S,4S)-4-Hydroxy-2,3,4,5-tetrahydrodipicolinate => 2,3,4,5-Tetrahydrodipicolinate. 2,3,4,5-Tetrahydrodipicolinate + NADP+ + H2O <=> (2S,4S)-4-Hydroxy-2,3,4,5-tetrahydrodipicolinate + NADPH + H+ (R04199, EC 1.17.1.8). Catalysed by 4-hydroxy-tetrahydrodipicolinate reductase: dapB.
  2,3,4,5-Tetrahydrodipicolinate => N-Succinyl-2-L-amino-6-oxoheptanedioate. Succinyl-CoA + 2,3,4,5-Tetrahydrodipicolinate + H2O <=> CoA + N-Succinyl-2-L-amino-6-oxoheptanedioate (R04365, EC 2.3.1.117). Catalysed by 2,3,4,5-tetrahydropyridine-2,6-dicarboxylate N-succinyltransferase: dapD (ACUWEX_05655).
  2-Dehydro-3-deoxy-D-arabino-heptonate 7-phosphate => 3-Dehydroquinate. 2-Dehydro-3-deoxy-D-arabino-heptonate 7-phosphate <=> 3-Dehydroquinate + Orthophosphate (R03083, EC 4.2.3.4). Catalysed by 3-dehydroquinate synthase: aroB (ACUWEX_07725).
  Phosphoenolpyruvate => Pyruvate. ATP + Pyruvate <=> ADP + Phosphoenolpyruvate (R00200, EC 2.7.1.40). Catalysed by pyruvate kinase: pyk (ACUWEX_07885).
  L-Threonine => 2-Oxobutanoate. L-Threonine <=> 2-Oxobutanoate + Ammonia (R00996, EC 4.3.1.19). Catalysed by threonine dehydratase: ilvA (ACUWEX_05385).
  L-Methionine => S-Adenosyl-L-methionine. Orthophosphate + Diphosphate + S-Adenosyl-L-methionine <=> ATP + L-Methionine + H2O (R00177, EC 2.5.1.6). Catalysed by S-adenosylmethionine synthetase: metK (ACUWEX_07795).
  D-Ribulose 5-phosphate + Formaldehyde <=> D-arabino-Hex-3-ulose 6-phosphate (R05338, EC 4.1.2.43). Catalysed by 3-hexulose-6-phosphate synthase: hxlA (ACUWEX_13330).
  L-Serine => Pyruvate. L-Serine <=> Pyruvate + Ammonia (R00220, EC 4.3.1.19). Catalysed by threonine dehydratase: ilvA.

Modules complete in this genome:
  Formaldehyde assimilation, ribulose monophosphate pathway (M00345)
  Isoleucine biosynthesis, threonine => 2-oxobutanoate => isoleucine (M00570)
